382_genome (pavan-kumar-s/community_modelling): L-lysine degradation XI (mammalian)
Organism: an organism or community that the file does not name
6 reactions and 5 genes.

1. N6-(L-1,3-Dicarboxypropyl)-L-lysine:NADP+ oxidoreductase (L-lysine-forming), EC 1.5.1.8
   H2O + NADP + Saccharopine <=> H+ + 2-Oxoglutarate + NADPH + L-Lysine  (cytosol)
   Genes: NODE_1_3610184_3609336 or NODE_1_3616245_3617090 or NODE_1_1691439_1692242

2. L-2-Aminoadipate:2-oxoglutarate aminotransferase, EC 2.6.1.39
   2-Oxoglutarate + L-2-Aminoadipate <=> L-Glutamate + 2-Oxoadipate  (cytosol)
   Genes: NODE_1_1275040_1276317

3. N6-(L-1,3-Dicarboxypropyl)-L-lysine:NAD+ oxidoreductase, EC 1.5.1.9
   H2O + NAD + Saccharopine <=> H+ + NADH + L-Glutamate + 2-Aminoadipate 6-semialdehyde  (cytosol)

4. L-2-Aminoadipate-6-semialdehyde:NAD+ 6-oxidoreductase, EC 1.2.1.31
   H2O + NAD + 2-Aminoadipate 6-semialdehyde <=> 2 H+ + NADH + L-2-Aminoadipate  (cytosol)
   Genes: NODE_1_3872755_3875361

5. L-2-Aminoadipate-6-semialdehyde:NADP+ 6-oxidoreductase, EC 1.2.1.31
   H2O + NADP + 2-Aminoadipate 6-semialdehyde <=> 2 H+ + NADPH + L-2-Aminoadipate  (cytosol)
   Genes: NODE_1_3872755_3875361

6. L-2-Aminoadipate-6-semialdehyde:NAD(P)+ 6-oxidoreductase, EC 1.2.1.31
   PPi + alpha-Aminoadipoyl-C6-AMP => ATP + L-2-Aminoadipate  (cytosol)
   Genes: NODE_1_3872755_3875361